AGORA2 Faecalibacterium prausnitzii M21 2: Urea cycle
Organism: Faecalibacterium prausnitzii M21 2
7 reactions and 7 genes.

1. N-acetylglutamate synthase (ACGS), EC 2.3.1.1
   Acetyl-CoA + L-glutamate => N-acetyl-L-glutamate(2-) + CoA + H+  (cytosol)
   Genes: 411485.1.1910_19_1.peg or 411485.1.1910_19_1.peg

2. Acetylornithine deacetylase, reversible (ACODAr), EC 3.5.1.14, 3.5.1.16
   N(2)-acetyl-L-ornithine + H2O <=> Acetate + Ornithine  (cytosol)
   Genes: 411485.1.1912_8.peg

3. ornithine carbamoyltransferase (OCBT), EC 2.1.3.3
   Carbamoyl phosphate + Ornithine <=> L-citrulline + H+ + phosphate  (cytosol)
   Genes: 411485.1.188_21.peg or 411485.1.1913_21.peg

4. Ornithine Decarboxylase (ORNDC), EC 4.1.1.17
   H+ + Ornithine => CO2 + Putrescine  (cytosol)
   Genes: g.1374.peg.237

5. Spermidine Synthase (SPMS), EC 2.5.1.16
   S-Adenosylmethioninamine + Putrescine => 5-Methylthioadenosine + H+ + Spermidine  (cytosol)
   Genes: g.1374.peg.416

6. N-acetyl-g-glutamyl-phosphate reductase (AGPR), EC 1.2.1.38
   2-acetamido-5-oxopentanoate + NADP+ + phosphate <=> N-acetyl-L-gamma-glutamyl phosphate(3-) + H+ + NADPH  (cytosol)
   Genes: 411485.1.1911_5.peg

7. L-Glutamate 5-Semialdehyde Dehydratase (Spontaneous) (G5SADs)
   L-Glutamate 5-semialdehyde => 1-Pyrroline-5-carboxylate + H2O + H+  (cytosol)